# Fatty acid metabolism - Micromonospora endophytica
KEGG pathway meno01212
Organism: Micromonospora endophytica (Prokaryotes > Bacteria > Actinomycetota > Micromonospora)
The steps and any description are KEGG's general ones. This genome's genes are matched to them by orthology.
Only part of this genome's gene assignments is listed here.
Class: Pathway map

beta-Oxidation (module M00087, partly present):
1) Palmitoyl-CoA => trans-Hexadec-2-enoyl-CoA. Palmitoyl-CoA + FAD <=> trans-Hexadec-2-enoyl-CoA + FADH2 (R01279, EC 1.3.3.6, 1.3.8.7). Catalysed by acyl-CoA oxidase: Jiend_03700; acyl-CoA dehydrogenase: acd (Jiend_11050).
2) trans-Hexadec-2-enoyl-CoA <=> (S)-3-Hydroxyhexadecanoyl-CoA. (S)-3-Hydroxyhexadecanoyl-CoA <=> trans-Hexadec-2-enoyl-CoA + H2O (R04738, EC 4.2.1.17). Catalysed by enoyl-CoA hydratase: paaG_1 (Jiend_15220).
3) (S)-3-Hydroxyhexadecanoyl-CoA <=> 3-Oxopalmitoyl-CoA. Reaction R04737.
4) 3-Oxopalmitoyl-CoA <=> Tetradecanoyl-CoA + Acetyl-CoA. Tetradecanoyl-CoA + Acetyl-CoA <=> CoA + 3-Oxopalmitoyl-CoA (R03991, EC 2.3.1.16). Catalysed by acetyl-CoA acyltransferase: Jiend_11510, fadA (Jiend_29760).
5) Tetradecanoyl-CoA => trans-Tetradec-2-enoyl-CoA. Tetradecanoyl-CoA + FAD <=> trans-Tetradec-2-enoyl-CoA + FADH2 (R03990, EC 1.3.3.6, 1.3.8.7). Catalysed by acyl-CoA oxidase: Jiend_03700; acyl-CoA dehydrogenase: acd.
6) trans-Tetradec-2-enoyl-CoA <=> (S)-3-Hydroxytetradecanoyl-CoA. (S)-3-Hydroxytetradecanoyl-CoA <=> trans-Tetradec-2-enoyl-CoA + H2O (R04740, EC 4.2.1.17). Catalysed by enoyl-CoA hydratase: paaG_1.
7) (S)-3-Hydroxytetradecanoyl-CoA <=> 3-Oxotetradecanoyl-CoA. Reaction R04739.
8) 3-Oxotetradecanoyl-CoA <=> Lauroyl-CoA + Acetyl-CoA. Lauroyl-CoA + Acetyl-CoA <=> CoA + 3-Oxotetradecanoyl-CoA (R03858, EC 2.3.1.16). Catalysed by acetyl-CoA acyltransferase: Jiend_11510, fadA.
9) Lauroyl-CoA => 2-trans-Dodecenoyl-CoA. Lauroyl-CoA + FAD <=> 2-trans-Dodecenoyl-CoA + FADH2 (R03857, EC 1.3.3.6, 1.3.8.7). Catalysed by acyl-CoA oxidase: Jiend_03700; acyl-CoA dehydrogenase: acd.
10) 2-trans-Dodecenoyl-CoA <=> (S)-3-Hydroxydodecanoyl-CoA. (S)-3-Hydroxydodecanoyl-CoA <=> 2-trans-Dodecenoyl-CoA + H2O (R04170, EC 4.2.1.17). Catalysed by enoyl-CoA hydratase: paaG_1.
11) (S)-3-Hydroxydodecanoyl-CoA <=> 3-Oxododecanoyl-CoA. Reaction R04741.
12) 3-Oxododecanoyl-CoA <=> Decanoyl-CoA + Acetyl-CoA. Decanoyl-CoA + Acetyl-CoA <=> CoA + 3-Oxododecanoyl-CoA (R04742, EC 2.3.1.16). Catalysed by acetyl-CoA acyltransferase: Jiend_11510, fadA.
13) Decanoyl-CoA => trans-Dec-2-enoyl-CoA. Decanoyl-CoA + FAD <=> trans-Dec-2-enoyl-CoA + FADH2 (R04754, EC 1.3.3.6, 1.3.8.7). Catalysed by acyl-CoA oxidase: Jiend_03700; acyl-CoA dehydrogenase: acd.
14) trans-Dec-2-enoyl-CoA <=> (S)-Hydroxydecanoyl-CoA. (S)-Hydroxydecanoyl-CoA <=> trans-Dec-2-enoyl-CoA + H2O (R04744, EC 4.2.1.17). Catalysed by enoyl-CoA hydratase: paaG_1.
15) (S)-Hydroxydecanoyl-CoA <=> 3-Oxodecanoyl-CoA. Reaction R04743.
16) 3-Oxodecanoyl-CoA <=> Octanoyl-CoA + Acetyl-CoA. Octanoyl-CoA + Acetyl-CoA <=> CoA + 3-Oxodecanoyl-CoA (R03778, EC 2.3.1.16). Catalysed by acetyl-CoA acyltransferase: Jiend_11510, fadA.
17) Octanoyl-CoA => trans-Oct-2-enoyl-CoA. Octanoyl-CoA + FAD <=> trans-Oct-2-enoyl-CoA + FADH2 (R03777, EC 1.3.3.6, 1.3.8.7). Catalysed by acyl-CoA oxidase: Jiend_03700; acyl-CoA dehydrogenase: acd.
18) trans-Oct-2-enoyl-CoA <=> (S)-3-Hydroxyoctanoyl-CoA. (S)-3-Hydroxyoctanoyl-CoA <=> trans-Oct-2-enoyl-CoA + H2O (R04746, EC 4.2.1.17). Catalysed by enoyl-CoA hydratase: paaG_1.
19) (S)-3-Hydroxyoctanoyl-CoA <=> 3-Oxooctanoyl-CoA. Reaction R04745.
20) 3-Oxooctanoyl-CoA <=> Hexanoyl-CoA + Acetyl-CoA. Hexanoyl-CoA + Acetyl-CoA <=> CoA + 3-Oxooctanoyl-CoA (R04747, EC 2.3.1.16). Catalysed by acetyl-CoA acyltransferase: Jiend_11510, fadA.
21) Hexanoyl-CoA => trans-Hex-2-enoyl-CoA. Hexanoyl-CoA + FAD <=> trans-Hex-2-enoyl-CoA + FADH2 (R04751, EC 1.3.3.6, 1.3.8.7). Catalysed by acyl-CoA oxidase: Jiend_03700; acyl-CoA dehydrogenase: acd.
22) trans-Hex-2-enoyl-CoA <=> (S)-Hydroxyhexanoyl-CoA. (S)-Hydroxyhexanoyl-CoA <=> trans-Hex-2-enoyl-CoA + H2O (R04749, EC 4.2.1.17). Catalysed by enoyl-CoA hydratase: paaG_1.
23) (S)-Hydroxyhexanoyl-CoA <=> 3-Oxohexanoyl-CoA. Reaction R04748.
24) 3-Oxohexanoyl-CoA <=> Butanoyl-CoA + Acetyl-CoA. Acetyl-CoA + Butanoyl-CoA <=> CoA + 3-Oxohexanoyl-CoA (R01177, EC 2.3.1.16, 2.3.1.9). Catalysed by acetyl-CoA C-acetyltransferase: Jiend_19450, atoB (Jiend_26670), Jiend_39890; acetyl-CoA acyltransferase: Jiend_11510, fadA.
25) Butanoyl-CoA <=> Crotonoyl-CoA. Butanoyl-CoA + FAD <=> FADH2 + Crotonoyl-CoA (R01175, EC 1.3.3.6, 1.3.8.7). Catalysed by acyl-CoA oxidase: Jiend_03700; acyl-CoA dehydrogenase: acd.
26) Crotonoyl-CoA <=> (S)-3-Hydroxybutanoyl-CoA. (S)-3-Hydroxybutanoyl-CoA <=> Crotonoyl-CoA + H2O (R03026, EC 4.2.1.17). Catalysed by enoyl-CoA hydratase: paaG_1.
27) (S)-3-Hydroxybutanoyl-CoA <=> Acetoacetyl-CoA. Reaction R01975.
28) Acetoacetyl-CoA <=> Acetyl-CoA. 2 Acetyl-CoA <=> CoA + Acetoacetyl-CoA (R00238, EC 2.3.1.16, 2.3.1.9). Catalysed by acetyl-CoA C-acetyltransferase: Jiend_19450, atoB, Jiend_39890; acetyl-CoA acyltransferase: Jiend_11510, fadA.

Fatty acid biosynthesis, initiation (module M00082, partly present):
1) Acetyl-CoA => Malonyl-CoA. ATP + Acetyl-CoA + HCO3- <=> ADP + Orthophosphate + Malonyl-CoA (R00742, EC 6.4.1.2). Catalysed by acetyl-CoA carboxylase, biotin carboxylase subunit: accC (Jiend_28030); acetyl-CoA carboxylase biotin carboxyl carrier protein: Jiend_38550; acetyl-CoA/propionyl-CoA/long-chain acyl-CoA carboxylase, biotin carboxylase, biotin carboxyl carrier protein: Jiend_20230.
2) Malonyl-CoA => Malonyl-[acyl-carrier protein]. Malonyl-CoA + Acyl-carrier protein <=> CoA + Malonyl-[acyl-carrier protein] (R01626, EC 2.3.1.39). Catalysed by [acyl-carrier-protein] S-malonyltransferase: Jiend_43720.
3) From the substrate of step 1: Acetyl-CoA => Acetyl-[acyl-carrier protein]. Reaction R01624.
4) Acetyl-[acyl-carrier protein] + Malonyl-[acyl-carrier protein] => Acetoacetyl-[acp]. Acetyl-[acyl-carrier protein] + Malonyl-[acyl-carrier protein] <=> Acetoacetyl-[acp] + CO2 + Acyl-carrier protein (R04355, EC 2.3.1.179). Catalysed by 3-oxoacyl-[acyl-carrier-protein] synthase II: fabF_2 (Jiend_43690).
Alternative to steps 3-4: Acetyl-CoA + Malonyl-[acyl-carrier protein] => Acetoacetyl-[acp]. Acetyl-CoA + Malonyl-[acyl-carrier protein] <=> Acetoacetyl-[acp] + CoA + CO2 (R10707, EC 2.3.1.180). Catalysed by 3-oxoacyl-[acyl-carrier-protein] synthase III: fabH4 (Jiend_43710), Jiend_53380.

Further reactions:
Acetoacetyl-[acp] => (3R)-3-Hydroxybutanoyl-[acyl-carrier protein]. (3R)-3-Hydroxybutanoyl-[acyl-carrier protein] + NADP+ <=> Acetoacetyl-[acp] + NADPH + H+ (R04533, EC 1.1.1.100). Catalysed by 3-oxoacyl-[acyl-carrier protein] reductase: Jiend_09130, Jiend_15410, Jiend_21610, fabG_1 (Jiend_26680), Jiend_39210, Jiend_47800, Jiend_51410.
Butyryl-[acp] + Malonyl-[acyl-carrier protein] => 3-Oxohexanoyl-[acp]. Butyryl-[acp] + Malonyl-[acyl-carrier protein] <=> 3-Oxohexanoyl-[acp] + CO2 + Acyl-carrier protein (R04952, EC 2.3.1.179). Catalysed by 3-oxoacyl-[acyl-carrier-protein] synthase II: fabF_2.
3-Oxohexanoyl-[acp] => (3R)-3-Hydroxyhexanoyl-[acyl-carrier protein]. (3R)-3-Hydroxyhexanoyl-[acyl-carrier protein] + NADP+ <=> 3-Oxohexanoyl-[acp] + NADPH + H+ (R04953, EC 1.1.1.100). Catalysed by 3-oxoacyl-[acyl-carrier protein] reductase: Jiend_09130, Jiend_15410, Jiend_21610, fabG_1, Jiend_39210, Jiend_47800, Jiend_51410.
Hexanoyl-[acp] + Malonyl-[acyl-carrier protein] => 3-Oxooctanoyl-[acp]. Hexanoyl-[acp] + Malonyl-[acyl-carrier protein] <=> 3-Oxooctanoyl-[acp] + CO2 + Acyl-carrier protein (R04957, EC 2.3.1.179). Catalysed by 3-oxoacyl-[acyl-carrier-protein] synthase II: fabF_2.
3-Oxooctanoyl-[acp] => (3R)-3-Hydroxyoctanoyl-[acyl-carrier protein]. (3R)-3-Hydroxyoctanoyl-[acyl-carrier protein] + NADP+ <=> 3-Oxooctanoyl-[acp] + NADPH + H+ (R04536, EC 1.1.1.100). Catalysed by 3-oxoacyl-[acyl-carrier protein] reductase: Jiend_09130, Jiend_15410, Jiend_21610, fabG_1, Jiend_39210, Jiend_47800, Jiend_51410.
Octanoyl-[acp] + Malonyl-[acyl-carrier protein] => 3-Oxodecanoyl-[acp]. Octanoyl-[acp] + Malonyl-[acyl-carrier protein] <=> 3-Oxodecanoyl-[acp] + CO2 + Acyl-carrier protein (R04960, EC 2.3.1.179). Catalysed by 3-oxoacyl-[acyl-carrier-protein] synthase II: fabF_2.
3-Oxodecanoyl-[acp] => (3R)-3-Hydroxydecanoyl-[acyl-carrier protein]. (3R)-3-Hydroxydecanoyl-[acyl-carrier protein] + NADP+ <=> 3-Oxodecanoyl-[acp] + NADPH (R04534, EC 1.1.1.100). Catalysed by 3-oxoacyl-[acyl-carrier protein] reductase: Jiend_09130, Jiend_15410, Jiend_21610, fabG_1, Jiend_39210, Jiend_47800, Jiend_51410.
Decanoyl-[acp] + Malonyl-[acyl-carrier protein] => 3-Oxododecanoyl-[acp]. Decanoyl-[acp] + Malonyl-[acyl-carrier protein] <=> 3-Oxododecanoyl-[acp] + CO2 + Acyl-carrier protein (R04963, EC 2.3.1.179). Catalysed by 3-oxoacyl-[acyl-carrier-protein] synthase II: fabF_2.
3-Oxododecanoyl-[acp] => (3R)-3-Hydroxydodecanoyl-[acyl-carrier protein]. (3R)-3-Hydroxydodecanoyl-[acyl-carrier protein] + NADP+ <=> 3-Oxododecanoyl-[acp] + NADPH + H+ (R04964, EC 1.1.1.100). Catalysed by 3-oxoacyl-[acyl-carrier protein] reductase: Jiend_09130, Jiend_15410, Jiend_21610, fabG_1, Jiend_39210, Jiend_47800, Jiend_51410.
Dodecanoyl-[acyl-carrier protein] + Malonyl-[acyl-carrier protein] => 3-Oxotetradecanoyl-[acp]. Dodecanoyl-[acyl-carrier protein] + Malonyl-[acyl-carrier protein] <=> 3-Oxotetradecanoyl-[acp] + CO2 + Acyl-carrier protein (R04726, EC 2.3.1.179). Catalysed by 3-oxoacyl-[acyl-carrier-protein] synthase II: fabF_2.
3-Oxotetradecanoyl-[acp] => (3R)-3-Hydroxytetradecanoyl-[acyl-carrier protein]. (3R)-3-Hydroxytetradecanoyl-[acyl-carrier protein] + NADP+ <=> 3-Oxotetradecanoyl-[acp] + NADPH + H+ (R04566, EC 1.1.1.100). Catalysed by 3-oxoacyl-[acyl-carrier protein] reductase: Jiend_09130, Jiend_15410, Jiend_21610, fabG_1, Jiend_39210, Jiend_47800, Jiend_51410.
Tetradecanoyl-[acp] + Malonyl-[acyl-carrier protein] => 3-Oxohexadecanoyl-[acp]. Tetradecanoyl-[acp] + Malonyl-[acyl-carrier protein] <=> 3-Oxohexadecanoyl-[acp] + CO2 + Acyl-carrier protein (R04968, EC 2.3.1.179). Catalysed by 3-oxoacyl-[acyl-carrier-protein] synthase II: fabF_2.
3-Oxohexadecanoyl-[acp] => (3R)-3-Hydroxypalmitoyl-[acyl-carrier protein]. (3R)-3-Hydroxypalmitoyl-[acyl-carrier protein] + NADP+ <=> 3-Oxohexadecanoyl-[acp] + NADPH + H+ (R04543, EC 1.1.1.100). Catalysed by 3-oxoacyl-[acyl-carrier protein] reductase: Jiend_09130, Jiend_15410, Jiend_21610, fabG_1, Jiend_39210, Jiend_47800, Jiend_51410.
(6Z,9Z,12Z,15Z,18Z,21Z)-Tetracosahexaenoyl-CoA => (2E,6Z,9Z,12Z,15Z,18Z,21Z)-Tetracosaheptaenoyl-CoA. (6Z,9Z,12Z,15Z,18Z,21Z)-Tetracosahexaenoyl-CoA + Oxygen <=> (2E,6Z,9Z,12Z,15Z,18Z,21Z)-Tetracosaheptaenoyl-CoA + Hydrogen peroxide (R07934, EC 1.3.3.6). Catalysed by acyl-CoA oxidase: Jiend_03700.
(6Z,9Z,12Z,15Z,18Z)-Tetracosapentaenoyl-CoA => (2E,6Z,9Z,12Z,15Z,18Z)-Tetracosahexaenoyl-CoA. (6Z,9Z,12Z,15Z,18Z)-Tetracosapentaenoyl-CoA + Oxygen <=> (2E,6Z,9Z,12Z,15Z,18Z)-Tetracosahexaenoyl-CoA + Hydrogen peroxide (R07950, EC 1.3.3.6). Catalysed by acyl-CoA oxidase: Jiend_03700.
Hexadecanoic acid => Palmitoyl-CoA. ATP + Hexadecanoic acid + CoA <=> AMP + Palmitoyl-CoA + Diphosphate (R01280, EC 6.2.1.3). Catalysed by long-chain-fatty-acid---CoA ligase: fadD_1 (Jiend_45230), Jiend_46230, fadD_2 (Jiend_61430).
Hexadecanoyl-[acp] => 3-Oxostearoyl-[acp]. Hexadecanoyl-[acp] + Malonyl-[acyl-carrier protein] <=> 3-Oxostearoyl-[acp] + Acyl-carrier protein + CO2 (R07762, EC 2.3.1.179). Catalysed by 3-oxoacyl-[acyl-carrier-protein] synthase II: fabF_2.
3-Oxostearoyl-[acp] => (3R)-3-Hydroxyoctadecanoyl-[acyl-carrier protein]. 3-Oxostearoyl-[acp] + NADPH + H+ <=> (3R)-3-Hydroxyoctadecanoyl-[acyl-carrier protein] + NADP+ (R07763, EC 1.1.1.100). Catalysed by 3-oxoacyl-[acyl-carrier protein] reductase: Jiend_09130, Jiend_15410, Jiend_21610, fabG_1, Jiend_39210, Jiend_47800, Jiend_51410.
Links Stearoyl-CoA and Oleoyl-CoA. Stearoyl-CoA + 2 Ferrocytochrome b5 + Oxygen + 2 H+ <=> Oleoyl-CoA + 2 Ferricytochrome b5 + 2 H2O (R02222, EC 1.14.19.1). Catalysed by stearoyl-CoA desaturase (Delta-9 desaturase): Jiend_21000.
Links Stearoyl-CoA and Oleoyl-CoA. Stearoyl-CoA + NADPH + H+ + Oxygen <=> Oleoyl-CoA + NADP+ + 2 H2O (R12048, EC 1.14.19.-). Catalysed by NADPH-dependent stearoyl-CoA 9-desaturase: Jiend_58740.

Modules complete in this genome:
beta-Oxidation, acyl-CoA synthesis (M00086)
